One subsystem of iMM904 (areias03/tmCOM), a genome-scale metabolic model of Saccharomyces cerevisiae S288C: 6 reactions and 2 genes.

reaction | equation | compartment | EC | gene rule | PMID
GDP Golgi transport via proton anitport | H [cytosol] + GDP [Golgi_Apparatus] <=> GDP [cytosol] + H [Golgi_Apparatus] | several | - | - | -
GDP mannose antiport | GDP D mannose [cytosol] + GMP [Golgi_Apparatus] => GDP D mannose [Golgi_Apparatus] + GMP [cytosol] | several | 2.4.1.83 | VRG4 | -
UDPgalactose transport Golgi apparatus | UDPgalactose [cytosol] => UDPgalactose [Golgi_Apparatus] | several | - | HUT1 | -
phosphatidylserine Golgi transport yeast specific | phosphatidylserine yeast specific [cytosol] <=> phosphatidylserine yeast specific [Golgi_Apparatus] | several | - | - | -
phosphatidylethanolamine Golgi transport yeast specific | phosphatidylethanolamine yeast specific [cytosol] <=> phosphatidylethanolamine yeast specific [Golgi_Apparatus] | several | - | - | -
CO2 Golgi transport | CO2 [cytosol] <=> CO2 [Golgi_Apparatus] | several | - | - | -

Subsystem: Transport  Golgi Apparatus